One subsystem of Path2Models BMID000000142550, a genome-scale metabolic model of Lactobacillus rhamnosus ATCC 8530: 41 reactions and 44 genes.
The model assigns no subsystems; reactions are grouped by the KEGG pathway of their KEGG reaction, so a group may be only a fragment of its pathway. Arrows are two-way because the pipeline did not curate directions.

1. D-fructose-1,6-bisphosphate D-glyceraldehyde-3-phosphate-lyase (glycerone-phosphate-forming), EC 4.1.2.13
   D-fructofuranose 1,6-bisphosphate(4-) <-> D-glyceraldehyde 3-phosphate + glycerone phosphate  (intracellular)
   Genes: LRHK_189 or LRHK_402 or LRHK_416 or LRHK_425 or LRHK_462 or LRHK_533
   KEGG R01068, R01070

2. D-glyceraldehyde-3-phosphate:NAD+ oxidoreductase (phosphorylating), EC 1.2.1.12, 1.2.1.13, 1.2.1.59
   H(+) + NADH(2-) + 3-phosphonato-D-glyceroyl phosphate(4-) <-> D-glyceraldehyde 3-phosphate + NAD(+) + phosphate  (intracellular)
   Genes: LRHK_971
   KEGG R01061

3. D-glyceraldehyde-3-phosphate aldose-ketose-isomerase, EC 5.3.1.1
   glycerone phosphate <-> D-glyceraldehyde 3-phosphate  (intracellular)
   Genes: LRHK_973
   KEGG R01015

4. D-glyceraldehyde-3-phosphate:NADP+ oxidoreductase (phosphorylating), EC 1.2.1.13, 1.2.1.59
   H(+) + 3-phosphonato-D-glyceroyl phosphate(4-) + NADPH <-> NADP(+) + D-glyceraldehyde 3-phosphate + phosphate  (intracellular)
   Genes: LRHK_971
   KEGG R01063

5. Ethanol:NADP+ oxidoreductase, EC 1.1.1.1, 1.1.1.184, 1.1.1.191, 1.1.1.2, 1.1.1.21, 1.1.1.215, 1.1.1.263, 1.1.1.265, 1.1.1.283, 1.1.1.71, 1.1.1.72, 1.1.1.79, 1.1.1.91
   H(+) + NADPH + acetaldehyde <-> ethanol + NADP(+)  (intracellular)
   Genes: LRHK_753
   KEGG R00746

6. ethanol:NAD+ oxidoreductase, EC 1.1.1.1, 1.1.1.6, 1.1.1.71, 1.1.1.78
   H(+) + NADH(2-) + acetaldehyde <-> ethanol + NAD(+)  (intracellular)
   Genes: LRHK_753
   KEGG R00754

7. ethanol:cytochrome c oxidoreductase, EC 1.1.2.8
   2 H(+) + 2 ferrocytochrome c + acetaldehyde <-> 2 ferricytochrome c + ethanol  (intracellular)
   Genes: LRHK_753
   KEGG R05198

8. ethanol:cytochrome c oxidoreductase, EC 1.1.2.7
   2 H(+) + 2 a reduced cytochrome cL + acetaldehyde <-> ethanol + 2 Cytochrome cL  (intracellular)
   Genes: LRHK_753
   KEGG R09127

9. (S)-Lactate:NAD+ oxidoreductase, EC 1.1.1.27
   H(+) + NADH(2-) + pyruvate <-> (S)-lactate + NAD(+)  (intracellular)
   Genes: LRHK_2547 or LRHK_2702 or LRHK_603
   KEGG R00703

10. enzyme N6-(dihydrolipoyl)lysine:NAD+ oxidoreductase, EC 1.8.1.4
   H(+) + NADH(2-) + Enzyme N6-(lipoyl)lysine <-> dihydrolipoylprotein + NAD(+)  (intracellular)
   Genes: LRHK_1313 or LRHK_1310 or LRHK_1311 or LRHK_1312
   KEGG R07618

11. acetyl-CoA:enzyme N6-(dihydrolipoyl)lysine S-acetyltransferase, EC 2.3.1.12
   dihydrolipoylprotein + acetyl-CoA(4-) <-> CoA + [Dihydrolipoyllysine-residue acetyltransferase] S-acetyldihydrolipoyllysine  (intracellular)
   Genes: LRHK_1312 or LRHK_1310 or LRHK_1311 or LRHK_1313
   KEGG R02569

12. R03270, EC 1.2.4.1
   H(+) + [Dihydrolipoyllysine-residue acetyltransferase] S-acetyldihydrolipoyllysine + Thiamine diphosphate <-> 2-Hydroxyethyl-ThPP + Enzyme N6-(lipoyl)lysine  (intracellular)
   Genes: LRHK_1310 or LRHK_1311 or LRHK_1312 or LRHK_1313
   KEGG R03270

13. pyruvate:thiamin diphosphate acetaldehydetransferase (decarboxylating), EC 1.2.4.1, 2.2.1.6, 4.1.1.1
   H(+) + H(+) + pyruvate + Thiamine diphosphate <-> CO(2) + 2-Hydroxyethyl-ThPP  (intracellular)
   Genes: LRHK_1310 or LRHK_1311 or LRHK_1881 or LRHK_1312 or LRHK_1313
   KEGG R00014

14. ATP:oxaloacetate carboxy-lyase (transphosphorylating;phosphoenolpyruvate-forming), EC 4.1.1.49
   CO(2) + ADP + phosphoenolpyruvate <-> ATP + oxaloacetate  (intracellular)
   Genes: LRHK_1852
   KEGG R00341

15. GTP:oxaloacetate carboxy-lyase (adding GTP;phosphoenolpyruvate-forming), EC 4.1.1.32
   H(+) + oxaloacetate + GTP <-> CO(2) + GDP(2-) + phosphoenolpyruvate  (intracellular)
   Genes: LRHK_1852
   KEGG R00431

16. pyruvate:ferredoxin 2-oxidoreductase (CoA-acetylating), EC 1.2.7.-, 1.2.7.1
   H(+) + CO(2) + reduced ferredoxin + acetyl-CoA(4-) <-> CoA + oxidized ferredoxin + pyruvate  (intracellular)
   Genes: LRHK_1310 or LRHK_1311 or LRHK_1312 or LRHK_1313
   KEGG R01196

17. ATP:pyruvate 2-O-phosphotransferase, EC 2.7.1.40
   pyruvate + ATP <-> H(+) + ADP + phosphoenolpyruvate  (intracellular)
   Genes: LRHK_1368 or LRHK_729
   KEGG R00200

18. 2-phospho-D-glycerate hydro-lyase (phosphoenolpyruvate-forming), EC 4.2.1.11
   H2O + phosphoenolpyruvate <-> 2-phospho-D-glycerate  (intracellular)
   Genes: LRHK_974
   KEGG R00658

19. 2-Phospho-D-glycerate 2,3-phosphomutase, EC 5.4.2.1, 5.4.2.4
   3-phospho-D-glycerate <-> 2-phospho-D-glycerate  (intracellular)
   Genes: LRHK_1153 or LRHK_1211 or LRHK_1297 or LRHK_1976 or LRHK_2057 or LRHK_2146 or LRHK_2355 or LRHK_2744
   KEGG R01518

20. ITP:oxaloacetate carboxy-lyase (adding ITP; phosphoenolpyruvate-forming), EC 4.1.1.32, 4.1.1.49
   H(+) + CO(2) + phosphoenolpyruvate + IDP <-> ITP(3-) + oxaloacetate  (intracellular)
   Genes: LRHK_1852
   KEGG R00726

21. ATP:D-fructose-6-phosphate 1-phosphotransferase, EC 2.7.1.11
   H(+) + D-fructofuranose 1,6-bisphosphate(4-) + ADP <-> ATP + beta-D-fructofuranose 6-phosphate(2-)  (intracellular)
   Genes: LRHK_1367 or LRHK_2029
   KEGG R00756, R04779

22. D-Fructose-1,6-bisphosphate 1-phosphohydrolase, EC 3.1.3.11
   H2O + D-fructofuranose 1,6-bisphosphate(4-) <-> beta-D-fructofuranose 6-phosphate(2-) + phosphate  (intracellular)
   Genes: LRHK_2029 or LRHK_1367
   KEGG R00762, R04780

23. alpha-D-Glucose 6-phosphate ketol-isomerase, EC 5.3.1.9
   beta-D-fructofuranose 6-phosphate(2-) <-> alpha-D-glucose 6-phosphate(2-)  (intracellular)
   Genes: LRHK_1129
   KEGG R02740

24. Protein-N(pai)-phosphohistidine:sugar N(pai)-phosphotransferase, EC 2.7.1.69
   2 H(+) + alpha-D-glucose 6-phosphate(2-) + Protein histidine <-> D-glucopyranose + Protein N(pi)-phospho-L-histidine  (intracellular)
   Genes: LRHK_2813 or LRHK_2817 or LRHK_455
   KEGG R02738

25. Protein-N(pai)-phosphohistidine:sugar N(pai)-phosphotransferase, EC 2.7.1.69
   2 H(+) + arbutin 6-phosphate + Protein histidine <-> hydroquinone O-beta-D-glucopyranoside + Protein N(pi)-phospho-L-histidine  (intracellular)
   Genes: LRHK_2817 or LRHK_451 or LRHK_455
   KEGG R05132

26. Protein-N(pai)-phosphohistidine:sugar N(pai)-phosphotransferase, EC 2.7.1.69
   2 H(+) + salicin-6-phosphate + Protein histidine <-> salicin + Protein N(pi)-phospho-L-histidine  (intracellular)
   Genes: LRHK_2817 or LRHK_455
   KEGG R04394

27. alpha-D-Glucose 1-phosphate 1,6-phosphomutase, EC 5.4.2.10, 5.4.2.2, 5.4.2.5, 5.4.2.6, 5.4.2.8
   alpha-D-glucose 6-phosphate(2-) <-> alpha-D-glucose 1-phosphate(2-)  (intracellular)
   Genes: LRHK_948
   KEGG R00959

28. alpha-D-Glucose 6-phosphate ketol-isomerase, EC 5.1.3.15, 5.3.1.9
   alpha-D-glucose 6-phosphate(2-) <-> beta-D-glucose 6-phosphate(2-)  (intracellular)
   Genes: LRHK_1129
   KEGG R02739

29. D-glucose-6-phosphate aldose-ketose-isomerase, EC 5.3.1.9
   beta-D-fructofuranose 6-phosphate(2-) <-> beta-D-glucose 6-phosphate(2-)  (intracellular)
   Genes: LRHK_1129
   KEGG R00771, R03321

30. ATP:beta-D-glucose 6-phosphotransferase, EC 2.7.1.1, 2.7.1.2
   H(+) + beta-D-glucose 6-phosphate(2-) + ADP <-> beta-D-glucose + ATP  (intracellular)
   Genes: LRHK_1675
   KEGG R01600

31. D-glucose 1-epimerase, EC 5.1.3.3
   beta-D-glucose <-> alpha-D-glucose  (intracellular)
   Genes: LRHK_647
   KEGG R01602

32. ATP:alpha-D-glucose 6-phosphotransferase, EC 2.7.1.1, 2.7.1.2
   H(+) + alpha-D-glucose 6-phosphate(2-) + ADP <-> ATP + alpha-D-glucose  (intracellular)
   Genes: LRHK_1675
   KEGG R01786

33. alpha-D-Glucose 6-phosphate phosphohydrolase, EC 3.1.3.9
   H2O + alpha-D-glucose 6-phosphate(2-) <-> phosphate + alpha-D-glucose  (intracellular)
   Genes: LRHK_1675
   KEGG R01788

34. Polyphosphate:D-glucose 6-phosphotransferase, EC 2.7.1.63
   an oligophosphate + alpha-D-glucose <-> an oligophosphate + alpha-D-glucose 6-phosphate(2-)  (intracellular)
   Genes: LRHK_1675
   KEGG R02189

35. Polyphosphate:D-glucose 6-phosphotransferase, EC 2.7.1.63
   beta-D-glucose + an oligophosphate <-> an oligophosphate + beta-D-glucose 6-phosphate(2-)  (intracellular)
   Genes: LRHK_1675
   KEGG R02187

36. Arbutin 6-phosphate glucohydrolase, EC 3.2.1.86
   H2O + arbutin 6-phosphate <-> hydroquinone + beta-D-glucose 6-phosphate(2-)  (intracellular)
   Genes: LRHK_1104 or LRHK_167 or LRHK_2190 or LRHK_459
   KEGG R05133

37. Salicin 6-phosphate glucohydrolase, EC 3.2.1.86
   H2O + salicin-6-phosphate <-> salicyl alcohol + beta-D-glucose 6-phosphate(2-)  (intracellular)
   Genes: LRHK_1104 or LRHK_167 or LRHK_2190 or LRHK_459
   KEGG R05134

38. ADP:D-glucose 6-phosphotransferase, EC 2.7.1.147
   H(+) + AMP + beta-D-glucose 6-phosphate(2-) <-> beta-D-glucose + ADP  (intracellular)
   Genes: LRHK_1675
   KEGG R09086

39. ADP:D-glucose 6-phosphotransferase, EC 2.7.1.147
   H(+) + AMP + alpha-D-glucose 6-phosphate(2-) <-> ADP + alpha-D-glucose  (intracellular)
   Genes: LRHK_1675
   KEGG R09085

40. ADP:D-fructose-6-phosphate 1-phosphotransferase, EC 2.7.1.146
   H(+) + AMP + D-fructofuranose 1,6-bisphosphate(4-) <-> ADP + beta-D-fructofuranose 6-phosphate(2-)  (intracellular)
   Genes: LRHK_1367 or LRHK_2029
   KEGG R05805, R09084

41. ATP:3-phospho-D-glycerate 1-phosphotransferase, EC 2.7.2.3
   3-phosphonato-D-glyceroyl phosphate(4-) + ADP <-> 3-phospho-D-glycerate + ATP  (intracellular)
   Genes: LRHK_972
   KEGG R01512

Subsystem: Glycolysis / Gluconeogenesis